blankName (saracardoso/Metabolic_Models): Arginine and proline metabolism
Organism: Homo sapiens
65 reactions and 53 genes.

- citrulline + H+ + Pi -> carbamoyl-phosphate + ornithine in the mitochondria. MAR03809 (EC 2.1.3.3), encoded by OTC. PMID 12788037, 893420. Closed in the default model.
- AKG + ornithine -> glutamate + L-glutamate 5-semialdehyde in the mitochondria. MAR03807 (EC 2.6.1.13), encoded by OAT. PMID 11465067, 3816496, 6819292. Closed in the default model.
- glutamate + 2 H+ + NADH <-> H2O + L-glutamate 5-semialdehyde + NAD+ in the mitochondria. MAR03806 (EC 1.5.1.12), encoded by ALDH4A1. PMID 1286669, 2211729.
- ATP + glutamate -> ADP + glutamyl-5-phosphate in the mitochondria. MAR03895 (EC 2.7.2.11), encoded by ALDH18A1. PMID 10736367, 8761662.
- glutamyl-5-phosphate + H+ + NADPH -> L-glutamate 5-semialdehyde + NADP+ + Pi in the mitochondria. MAR03897 (EC 1.2.1.41), encoded by ALDH18A1. PMID 10736367, 8761662.
- acetyl-CoA + glutamate -> CoA + H+ + N-acetyl-L-glutamate in the mitochondria. MAR08416, encoded by NAGS. Closed in the default model.
- arginine + H2O -> ornithine + urea in the cytosol. MAR03816 (EC 3.5.3.1), encoded by ARG2 or ARG1. PMID 12055339, 3583682, 743206, 9144563.
- H+ + ornithine -> CO2 + putrescine in the cytosol. MAR04212 (EC 4.1.1.17), encoded by ODC1. PMID 10623504, 15670771, 6853503, 8608396. Closed in the default model.
- putrescine + S-adenosylmethioninamine -> 5-methylthioadenosine + H+ + spermidine in the cytosol. MAR04075 (EC 2.5.1.16), encoded by SRM. PMID 2730590, 3109311.
- 5-methylthioadenosine + Pi -> adenine + methylthioribose-1p in the cytosol. MAR05384 (EC 2.4.2.28), encoded by MTAP. PMID 1903946, 415762, 5378381, 7732755.
- S-adenosylmethioninamine + spermidine -> 5-methylthioadenosine + H+ + spermine in the cytosol. MAR04077 (EC 2.5.1.16, 2.5.1.22), encoded by SMS or SRM. PMID 2730590, 3109311.
- CoA + H+ + N1-acetylspermidine <-> acetyl-CoA + spermidine in the cytosol. MAR06938 (EC 2.3.1.57), encoded by SAT1 or SAT2. PMID 10978316.
- CoA + H+ + N8-acetylspermidine <-> acetyl-CoA + spermidine in the cytosol. MAR06940, no gene assigned.
- acetyl-CoA + putrescine -> CoA + H+ + N-acetylputrescine in the cytosol. MAR08603 (EC 2.3.1.57), encoded by SAT1 or SAT2.
- H2O + N-acetylputrescine + O2 -> H+ + H2O2 + N4-acetylaminobutanal + NH3 in the cytosol. MAR08604 (EC 1.4.3.4), encoded by AOC1 or MAOB or AOC3 or AOC2 or MAOA.
- H2O + N4-acetylaminobutanal + NAD+ -> 4-acetamidobutanoate + 2 H+ + NADH in the cytosol. MAR08605 (EC 1.2.1.3), encoded by ALDH3A2 or ALDH2 or ALDH1B1 or ALDH9A1 or ALDH7A1.
- dehydrospermidine + H+ + NADH <-> NAD+ + spermidine in the cytosol. MAR06965 (EC 2.5.1.46), encoded by DHPS. PMID 9188485, 9188485, 9188485, 9188485.
- H2O + O2 + putrescine -> 4-aminobutanal + H+ + H2O2 + NH3 in the cytosol. MAR08606 (EC 1.4.3.22), encoded by AOC1 or AOC2. Closed in the default model.
- H2O + N-acetylornithine <-> acetate + ornithine in the cytosol. MAR08425 (EC 3.5.1.14), encoded by ABHD14A-ACY1 or ACY1.
- arginine + H2O -> citrulline + H+ + NH3 in the cytosol. MAR03832 (EC 3.5.3.6), no gene assigned. Closed in the default model.
- CO2 + H2O -> H+ + HCO3- in the mitochondria. MAR03956 (EC 4.2.1.1), encoded by CA5B or CA5A.
- H+ + SAM -> CO2 + S-adenosylmethioninamine in the cytosol. MAR04073 (EC 4.1.1.50), encoded by AMD1. PMID 1764068.
- arginine + H+ + NADPH + O2 -> H2O + N-(omega)-hydroxyarginine + NADP+ in the cytosol. MAR04190 (EC 1.14.13.39), encoded by NOS2 or NOS1 or NOS3. PMID 11125020, 7515853. Closed in the default model.
- 2 N-(omega)-hydroxyarginine + NADPH + 2 O2 -> 2 citrulline + H+ + 2 H2O + NADP+ + 2 NO in the cytosol. MAR03993 (EC 1.14.13.39), encoded by NOS2 or NOS1 or NOS3. Closed in the default model.
- arginine + H+ -> agmatine + CO2 in the mitochondria. MAR04191 (EC 4.1.1.19), encoded by AZIN2. PMID 10800966, 14738999. Closed in the default model.
- agmatine + H2O -> putrescine + urea in the mitochondria. MAR04424 (EC 3.5.3.11), encoded by AGMAT. PMID 11804860, 14648699. Closed in the default model.
- H+ + ornithine -> CO2 + putrescine in the extracellular. MAR04422 (EC 4.1.1.17), encoded by ODC1. PMID 10623504, 15670771, 6853503, 8608396. Closed in the default model.
- H2O + O2 + putrescine -> 4-aminobutanal + H+ + H2O2 + NH3 in the extracellular. MAR04423 (EC 1.4.3.10, 1.4.3.6), encoded by AOC1 or AOC3 or AOC2. PMID 12072962, 15795708, 17006978, 6403048. Closed in the default model.
- creatine + H+ + SAH <-> guanidinoacetate + SAM in the cytosol. MAR04583 (EC 2.1.1.2), encoded by GAMT. PMID 11165387, 12969151, 13192118, 15465786, 8547310.
- H2O + O2 + spermine -> H+ + H2O2 + NH3 + spermine monoaldehyde in the extracellular. MAR06932 (EC 1.4.3.6, 1.4.3.21, 1.4.3.22), encoded by AOC1 or AOC3 or AOC2. PMID 7040832, 10047787. Closed in the default model.
- H2O + O2 + spermine monoaldehyde -> H+ + H2O2 + NH3 + spermine dialdehyde in the extracellular. MAR06935 (EC 1.4.3.6, 1.4.3.21, 1.4.3.22), encoded by AOC1 or AOC3 or AOC2. PMID 10047787, 7040832. Closed in the default model.
- H2O + O2 + spermidine -> H+ + H2O2 + NH3 + spermidine monoaldehyde 1 in the extracellular. MAR06942 (EC 1.4.3.6, 1.4.3.21, 1.4.3.22), encoded by AOC1 or AOC3 or AOC2. PMID 10047787, 7040832. Closed in the default model.
- H2O + O2 + spermidine monoaldehyde 1 -> H+ + H2O2 + NH3 + spermidine dialdehyde in the extracellular. MAR06948 (EC 1.4.3.6, 1.4.3.21, 1.4.3.22), encoded by AOC1 or AOC3 or AOC2. PMID 7040832, 10047787. Closed in the default model.
- H2O + O2 + spermidine -> H+ + H2O2 + NH3 + spermidine monoaldehyde 2 in the extracellular. MAR06945 (EC 1.4.3.6, 1.4.3.21, 1.4.3.22), encoded by AOC1 or AOC3 or AOC2. PMID 7040832, 10047787. Closed in the default model.
- H2O + O2 + spermidine monoaldehyde 2 -> H+ + H2O2 + NH3 + spermidine dialdehyde in the extracellular. MAR06951 (EC 1.4.3.6, 1.4.3.21, 1.4.3.22), encoded by AOC1 or AOC3 or AOC2. PMID 10047787, 7040832. Closed in the default model.
- 1,3-diaminopropane + 1-pyrroline <-> dehydrospermidine in the cytosol. MAR06966 (EC 2.5.1.46), encoded by DHPS. PMID 9188485, 9188485, 9188485, 9188485.
- arginine + H2O -> ornithine + urea in the mitochondria. MAR08426 (EC 3.5.3.1), encoded by ARG2 or ARG1. Closed in the default model.
- ADP + creatine-phosphate + H+ -> ATP + creatine in the mitochondria. MAR08427 (EC 2.7.3.2), encoded by CKM or CKMT2 or CKB or CKMT1A or CKMT1B. Closed in the default model.
- creatine-phosphate -> creatinine + Pi in the cytosol. MAR08431, no gene assigned.
- FAD + sarcosine + THF -> 5,10-methylene-THF + FADH2 + glycine in the mitochondria. MAR08432 (EC 1.5.8.3), encoded by SARDH. Closed in the default model.
- 2,3-diketo-5-methylthiopentyl-1-phosphate + H2O + O2 -> 4-methylthio-2-oxobutanoic acid + formate + 2 H+ + Pi in the cytosol. 2, 3-Diketo-5-Methylthio-1-Phosphopentane Degradation Reaction, no gene assigned. PMID 2543672. Closed in the default model.
- 4-methylthio-2-oxobutanoic acid + glutamine + 2 H+ -> glutamate + methionine in the cytosol. MAR08607, no gene assigned.
- arginine + 2 NADPH + 2 O2 -> citrulline + 2 H2O + 2 NADP+ + NO in the cytosol. L-Arginine, NADPH:Oxygen Oxidoreductase (Nitric-Oxide-Forming) (EC 1.14.13.39), encoded by NOS2 or NOS1 or NOS3. PMID 11125020, 7515853.
- 1-pyrroline-5-carboxylate + H+ + H2O -> L-glutamate 5-semialdehyde in the cytosol. MAR03819 (EC 1.5.1.12), encoded by ALDH4A1. Closed in the default model.
- 1-pyrroline-5-carboxylate + H+ + H2O -> L-glutamate 5-semialdehyde in the mitochondria. MAR03820 (EC 1.5.1.12), encoded by ALDH4A1. PMID 1286669, 2211729, 8621661. Closed in the default model.
- 1-pyrroline-5-carboxylate + 2 H+ + NADPH -> NADP+ + proline in the cytosol. MAR03833 (EC 1.5.1.2), encoded by PYCR3 or PYCR2 or PYCR1 or LEFTY1. PMID 12514185, 2722838, 3768405, 6250440. Closed in the default model.
- AKG + O2 + proline -> CO2 + succinate + trans-4-hydroxy-L-proline in the cytosol. MAR04776 (EC 1.14.11.2), encoded by P4HA2 or P4HA1 or P4HA3.
- NAD+ + trans-4-hydroxy-L-proline -> 2 H+ + L-1-pyrroline-3-hydroxy-5-carboxylate + NADH in the cytosol. MAR04778 (EC 1.5.1.2), encoded by PYCR3 or PYCR2 or PYCR1 or LEFTY1. PMID 12514185, 3768405, 6250440, 675382. Closed in the default model.
- NADP+ + trans-4-hydroxy-L-proline -> 2 H+ + L-1-pyrroline-3-hydroxy-5-carboxylate + NADPH in the cytosol. MAR04780 (EC 1.5.1.2), encoded by PYCR3 or PYCR2 or PYCR1 or LEFTY1. PMID 12514185, 3768405, 6250440, 675382. Closed in the default model.
- FAD + proline -> 1-pyrroline-5-carboxylate + FADH2 + H+ in the cytosol. MAR08610 (EC 1.5.99.8), encoded by PRODH2. Closed in the default model.
- 1-pyrroline-5-carboxylate + 2 H+ + NADH -> NAD+ + proline in the cytosol. MAR03835 (EC 1.5.1.2), encoded by PYCR3 or PYCR2 or PYCR1 or LEFTY1. PMID 12376638, 12514185, 16730026, 3768405, 6250440, 9003320. Closed in the default model.
- 1-pyrroline-5-carboxylate + 2 H+ + NADH -> NAD+ + proline in the mitochondria. MAR03837 (EC 1.5.1.2), encoded by PYCR3 or PYCR2 or PYCR1 or LEFTY1. Closed in the default model.
- AKG + O2 + proline -> CO2 + succinate + trans-4-hydroxy-L-proline in the mitochondria. MAR04777 (EC 1.14.11.2), encoded by P4HA2 or P4HA1 or P4HA3. Closed in the default model.
- NAD+ + trans-4-hydroxy-L-proline -> 2 H+ + L-1-pyrroline-3-hydroxy-5-carboxylate + NADH in the mitochondria. MAR04779 (EC 1.5.1.2), encoded by PYCR3 or PYCR2 or PYCR1 or LEFTY1. PMID 12514185, 3768405, 6250440, 675382. Closed in the default model.
- 2 H2O + L-1-pyrroline-3-hydroxy-5-carboxylate + NAD+ -> H+ + L-erythro-4-hydroxyglutamate + NADH in the mitochondria. MAR04784 (EC 1.5.1.12), encoded by ALDH4A1. PMID 1286669, 15535970, 2211729. Closed in the default model.
- AKG + L-erythro-4-hydroxyglutamate -> 4-hydroxy-2-oxoglutarate + glutamate in the mitochondria. MAR04786 (EC 2.6.1.1, 2.6.1.23), encoded by GOT1 or GOT2. Closed in the default model.
- 4-hydroxy-2-oxoglutarate -> glyoxalate + pyruvate in the mitochondria. MAR04787 (EC 4.1.3.16), encoded by HOGA1. Closed in the default model.
- 2 H+ + L-erythro-4-hydroxyglutamate + NADH -> H2O + L-4-hydroxyglutamate semialdehyde + NAD+ in the mitochondria. MAR08097 (EC 1.5.1.12), encoded by ALDH4A1. Closed in the default model.
- L-erythro-4-hydroxyglutamate + OAA -> 4-hydroxy-2-oxoglutarate + aspartate in the mitochondria. MAR08098 (EC 2.6.1.21), encoded by GOT2. Closed in the default model.
- 2 H2O + L-1-pyrroline-3-hydroxy-5-carboxylate + NADP+ -> H+ + L-erythro-4-hydroxyglutamate + NADPH in the mitochondria. MAR04785 (EC 1.5.1.12), encoded by ALDH4A1. PMID 1286669, 2211729. Closed in the default model.
- H+ + H2O + L-1-pyrroline-3-hydroxy-5-carboxylate -> L-4-hydroxyglutamate semialdehyde in the mitochondria. MAR08096 (EC 1.5.1.12), encoded by ALDH4A1. Closed in the default model.
- NADP+ + trans-4-hydroxy-L-proline -> 2 H+ + L-1-pyrroline-3-hydroxy-5-carboxylate + NADPH in the mitochondria. MAR04781 (EC 1.5.1.2), encoded by PYCR3 or PYCR2 or PYCR1 or LEFTY1. PMID 12514185, 3768405, 6250440, 675382. Closed in the default model.
- FAD + proline -> 1-pyrroline-5-carboxylate + FADH2 + H+ in the mitochondria. MAR08611 (EC 1.5.99.8), encoded by PRODH or PRODH2. Closed in the default model.
- 1-pyrroline-5-carboxylate + H+ + ubiquinol -> proline + ubiquinone in the mitochondria. MAR03838 (EC 1.5.99.8), encoded by PRODH or PRODH2. PMID 18506409. Closed in the default model.
- 1-pyrroline-5-carboxylate + 2 H+ + NADPH -> NADP+ + proline in the mitochondria. MAR08609 (EC 1.5.1.2), encoded by PYCR3 or PYCR2 or PYCR1 or LEFTY1. Closed in the default model.

Genes: ALDH4A1, OAT, OTC, ARG2, ARG1, PYCR3, PYCR2, PYCR1, LEFTY1, PRODH, PRODH2, ALDH18A1, CA5B, CA5A, NOS2, NOS1, NOS3, AMD1, SRM, SMS, AZIN2, ODC1, AOC1, AOC3, AOC2, AGMAT, GAMT, P4HA2, P4HA1, P4HA3, GOT1, GOT2, HOGA1, MTAP, SAT1, SAT2, DHPS, NAGS, ABHD14A-ACY1, ACY1, CKM, CKMT2, CKB, CKMT1A, CKMT1B, SARDH, MAOB, MAOA, ALDH3A2, ALDH2, ALDH1B1, ALDH9A1, ALDH7A1